Aminosugar metabolism in Escherichia coli O91 H21 str B2F1
Subsystem of AGORA2 Escherichia coli O91 H21 str B2F1, a genome-scale metabolic model of Escherichia coli O91 H21 str B2F1, version 2.01. It holds 13 reactions and 12 genes.

- N-acetylneuraminate => N-acetyl-D-mannosamine + Pyruvate in the cytosol. N-Acetylneuraminate lyase (EC 4.1.3.3), encoded by KEO_RS0112390. Rhea 23299; KEGG R01811; MetaNetX MNXR95296.
- N-acetyl-D-mannosamine + ATP => N-acetyl-D-mannosamine 6-phosphate(2-) + ADP + H+ in the cytosol. N-Acetyl-D-Mannosamine Kinase (EC 2.7.1.60), encoded by KEO_RS0112405. Rhea 25256; KEGG R02705; MetaNetX MNXR95805.
- N-acetyl-D-mannosamine 6-phosphate(2-) <=> N-acetyl-D-glucosamine 6-phosphate(2-) in the cytosol. N-acetylmannosamine 6-phosphate epimerase (EC 5.1.3.9), encoded by KEO_RS0112400. MetaNetX MNXR81674.
- N-acetyl-D-glucosamine 6-phosphate(2-) + H2O => Acetate + D-Glucosamine 6-phosphate in the cytosol. N-Acetylglucosamine-6-Phosphate Deacetylase (EC 3.5.1.25), encoded by KEO_RS0115175. Rhea 22939; KEGG R02059; MetaNetX MNXR95528.
- D-Glucosamine 6-phosphate + H2O => D-Fructose 6-phosphate + Ammonium in the cytosol. Glucosamine-6-Phosphate Deaminase (EC 3.5.99.6), encoded by KEO_RS0115180. Rhea 12175; KEGG R00765; MetaNetX MNXR99905.
- D-Fructose 6-phosphate + L-glutamine => D-Glucosamine 6-phosphate + L-glutamate in the cytosol. Glutamine-Fructose-6-Phosphate Transaminase (EC 2.6.1.16), encoded by 1078030.1.197.peg. MetaNetX MNXR100107.
- H2O + UDP-N-acetyl-alpha-D-glucosamine(2-) <=> N-acetyl-D-mannosamine + H+ + UDP in the cytosol. UDP-N-acetyl-D-glucosamine 2-epimerase (Hydrolysis) (EC 3.2.1.183, 5.1.3.14, 5.1.3.7), encoded by KEO_RS0101225. KEGG R00414; MetaNetX MNXR105025.
- N-Acetyl-D-glucosamine 1-phosphate + H+ + UTP => Diphosphate + UDP-N-acetyl-alpha-D-glucosamine(2-) in the cytosol. UDP-N-Acetylglucosamine Diphosphorylase (EC 2.7.7.23), encoded by 1078030.1.198_5_4.peg. MetaNetX MNXR105033.
- UDP-N-acetyl-alpha-D-glucosamine(2-) <=> UDP-N-acetyl-D-mannosamine in the cytosol. UDP-N-acetylglucosamine 2-epimerase (EC 5.1.3.14), encoded by KEO_RS0101225. MetaNetX MNXR55976.
- H2O + 2 NAD+ + UDP-N-acetyl-D-mannosamine => 3 H+ + 2 NADH + UDP-N-acetyl-D-mannosaminouronate in the cytosol. UDP-N-acetyl-D-mannosamine oxidoreductase (EC 1.1.1.336), encoded by KEO_RS0101230. MetaNetX MNXR55975.
- UDP-N-acetyl-alpha-D-glucosamine(2-) <=> UDP-N-acetyl-D-galactosamine(2-) in the cytosol. UDP-N-Acetylglucosamine 4-Epimerase (EC 5.1.3.7), encoded by KEO_RS0115685 or KEO_RS0115685. MetaNetX MNXR55978.
- (R)-3-Hydroxytetradecanoyl-[acyl-carrier protein] + UDP-N-acetyl-alpha-D-glucosamine(2-) <=> acyl carrier protein + UDP-3-O-(3-hydroxytetradecanoyl)-N-acetylglucosamine in the cytosol. UDP-N-acetylglucosamine acyltransferase (EC 2.3.1.129), encoded by KEO_RS0118695. MetaNetX MNXR38095.
- Phosphoenolpyruvate + UDP-N-acetyl-alpha-D-glucosamine(2-) <=> phosphate + UDP-N-acetyl-3-O-(1-carboxyvinyl)-D-glucosamine in the cytosol. UDP-N-acetylglucosamine 1-carboxyvinyltransferase (EC 2.5.1.7), encoded by KEO_RS0112545. MetaNetX MNXR55980.